One subsystem of AGORA 1.03 Succinivibrio dextrinosolvens H5, a genome-scale metabolic model of Succinivibrio dextrinosolvens H5: 14 reactions and 21 genes.

1. arabinose-5-phosphate isomerase, EC 5.3.1.13
   D-ribulose 5-phosphate(2-) <=> D-Arabinose 5-phosphate  (cytosol)
   Genes: g.244674.CDS.1495

2. L-arabinitol:NADP oxidoreductase
   L-arabinitol + NADP+ <=> L-arabinose + H+ + NADPH  (cytosol)
   Genes: g.244674.CDS.2212 or g.244674.CDS.1780 or g.244674.CDS.1170 or g.244674.CDS.811 or g.244674.CDS.0

3. L-arabinose isomerase, EC 5.3.1.4, 5.3.1.5
   L-arabinose <=> L-Ribulose  (cytosol)
   Genes: g.244674.CDS.413 or (g.244674.CDS.1319 or g.244674.CDS.1508 or g.244674.CDS.2255)

4. D ribose aldose ketose isomerase
   D-ribose <=> D-ribulose  (cytosol)
   Genes: g.244674.CDS.664

5. glucuronate isomerase (D-glucuronate), EC 5.3.1.12
   D-glucuronate <=> D-Fructuronate  (cytosol)
   Genes: g.244674.CDS.920

6. Mannonate oxidoreductase, EC 1.1.1.57
   D-Mannonate + NAD+ <=> D-Fructuronate + H+ + NADH  (cytosol)
   Genes: g.244674.CDS.1180 or g.244674.CDS.210

7. glucuronate isomerase (D-galacturonate), EC 5.3.1.12
   D-Galacturonate <=> D-Tagaturonate  (cytosol)
   Genes: g.244674.CDS.920

8. tagaturonate reductase, EC 1.1.1.58
   D-Altronate + NAD+ <=> H+ + NADH + D-Tagaturonate  (cytosol)
   Genes: g.244674.CDS.730

9. D-mannonate hydrolyase, EC 4.2.1.8
   D-Mannonate => 2-Dehydro-3-deoxy-D-gluconate + H2O  (cytosol)
   Genes: g.244674.CDS.228

10. 2-dehydro-3-deoxygluconokinase, EC 2.7.1.178, 2.7.1.45
   2-Dehydro-3-deoxy-D-gluconate + ATP => 2-Dehydro-3-deoxy-D-gluconate 6-phosphate + ADP + H+  (cytosol)
   Genes: g.244674.CDS.102

11. L-ribulose-5-phosphate 3-epimerase
   L-Ribulose 5-phosphate <=> L-Xylulose 5-phosphate  (cytosol)
   Genes: g.244674.CDS.1435

12. L-ribulose-phosphate 4-epimerase, EC 5.1.3.4
   L-Ribulose 5-phosphate <=> D-xylulose 5-phosphate(2-)  (cytosol)
   Genes: g.244674.CDS.830

13. UDPglucoseNAD+ oxidoreductase
   H2O + 2 NAD+ + UDPglucose <=> 3 H+ + 2 NADH + UDP-D-glucuronate  (cytosol)
   Genes: g.244674.CDS.2042

14. xylose isomerase, EC 5.3.1.5
   aldehydo-D-xylose <=> D-xylulose  (cytosol)
   Genes: g.244674.CDS.1199

Genes: g.244674.CDS.1495, g.244674.CDS.2212, g.244674.CDS.1780, g.244674.CDS.1170, g.244674.CDS.811, g.244674.CDS.0, g.244674.CDS.413, g.244674.CDS.1319, g.244674.CDS.1508, g.244674.CDS.2255, g.244674.CDS.102, g.244674.CDS.664, g.244674.CDS.920, g.244674.CDS.1180, g.244674.CDS.210, g.244674.CDS.228, g.244674.CDS.1435, g.244674.CDS.830, g.244674.CDS.730, g.244674.CDS.2042, g.244674.CDS.1199

Subsystem: Pentose and glucuronate interconversions